One subsystem of KBase model GCF_000202635.1, a genome-scale metabolic model of Microbacterium testaceum StLB037: 21 reactions and 21 genes.
The model file names no subsystems; reactions are grouped by the subsystem or pathway that their identifiers have in BiGG, VMH, KEGG or MetaCyc, so a group may be only a fragment of its pathway.

reaction | equation | compartment | EC | gene rule | PMID
Proline dehydrogenase | FAD + L-Proline <=> FADH2 + 1-Pyrroline-5-carboxylate | cytosol | 1.5.99.8 | MTES_RS11715 and MTES_RS09525 | -
L-Proline:NADP+ 5-oxidoreductase | NADP + L-Proline <=> NADPH + 2 H+ + 1-Pyrroline-5-carboxylate | cytosol | 1.5.1.2 | MTES_RS11365 | -
L-Proline:NAD+ 5-oxidoreductase | NAD + L-Proline <=> NADH + 2 H+ + 1-Pyrroline-5-carboxylate | cytosol | 1.5.1.2 | MTES_RS11365 | -
N2-Acetyl-L-ornithine:2-oxoglutarate aminotransferase | 2-Oxoglutarate + N-Acetylornithine <=> L-Glutamate + 2-Acetamido-5-oxopentanoate | cytosol | 2.6.1.11 | MTES_RS01325 | -
ATP:L-glutamate 5-phosphotransferase | ATP + L-Glutamate <=> ADP + L-Glutamyl 5-phosphate | cytosol | 2.7.2.11 | MTES_RS16615 | -
L-glutamate-5-semialdehyde:NADP+ 5-oxidoreductase (phosphorylating) | NADPH + H+ + L-Glutamyl 5-phosphate => NADP + Phosphate + L-Glutamate5-semialdehyde | cytosol | 1.2.1.41 | MTES_RS16620 | -
L-glutamate 5-semialdehyde dehydratase (spontaneous) | L-Glutamate5-semialdehyde => H2O + H+ + 1-Pyrroline-5-carboxylate | cytosol | - | - | -
L-Ornithine:2-oxo-acid aminotransferase | 2-Oxoglutarate + Ornithine <=> L-Glutamate + L-Glutamate5-semialdehyde | cytosol | 2.6.1.13 | MTES_RS09615 | -
Acetyl-CoA:L-glutamate N-acetyltransferase | Acetyl-CoA + L-Glutamate => CoA + H+ + N-Acetyl-L-glutamate | cytosol | 2.3.1.1 | MTES_RS05170 | -
N2-Acetyl-L-ornithine:L-glutamate N-acetyltransferase | L-Glutamate + N-Acetylornithine <=> Ornithine + N-Acetyl-L-glutamate | cytosol | 2.3.1.35 | MTES_RS01335 | -
Carbamoyl-phosphate:L-ornithine carbamoyltransferase | Ornithine + Carbamoylphosphate => Phosphate + H+ + Citrulline | cytosol | 2.1.3.3 | MTES_RS01320 | -
L-ornithine carboxy-lyase (putrescine-forming) | Ornithine + H+ => CO2 + Putrescine | cytosol | 4.1.1.17 | - | -
ATP:N-acetyl-L-glutamate 5-phosphotransferase | ATP + N-Acetyl-L-glutamate <=> ADP + n-acetylglutamyl-phosphate | cytosol | 2.7.2.8 | MTES_RS01330 | -
N-acetyl-L-glutamate-5-semialdehyde:NADP+ 5-oxidoreductase (phosphrylating) | NADPH + H+ + n-acetylglutamyl-phosphate => NADP + Phosphate + 2-Acetamido-5-oxopentanoate | cytosol | 1.2.1.38 | MTES_RS01340 | -
L-Glutamate 5-semialdehyde:NAD+ oxidoreductase | H2O + NAD + L-Glutamate5-semialdehyde => NADH + L-Glutamate + 2 H+ | cytosol | 1.2.1.88, 1.5.1.12 | MTES_RS11715 and MTES_RS09525 | -
L-Arginine amidinohydrolase | H2O + L-Arginine => Ornithine + Urea | cytosol | 3.5.3.1 | MTES_RS02270 | -
trans-4-Hydroxy-L-proline:(acceptor) oxidoreductase | FAD + trans-4-Hydroxy-L-proline <=> FADH2 + 3-Hydroxy-L-1-pyrroline-5-carboxylate | cytosol | 1.5.-.- | MTES_RS11715 and MTES_RS09525 | -
4-Aminobutyraldehyde:NAD+ oxidoreductase | H2O + NADP + 4-Aminobutanal => NADPH + 2 H+ + GABA | cytosol | 1.2.1.3 | MTES_RS00895 and MTES_RS05690 and MTES_RS07470 and MTES_RS12660 and MTES_RS03275 | -
4-aminobutanal:NAD+ 1-oxidoreductase | H2O + NAD + 4-Aminobutanal => NADH + 2 H+ + GABA | cytosol | 1.2.1.-, 1.2.1.19, 1.2.1.3 | (MTES_RS00895 and MTES_RS05690 and MTES_RS07470 and MTES_RS12660 and MTES_RS03275) or MTES_RS00715 | -
Urea-1-carboxylate amidohydrolase | H2O + 3 H+ + Allophanate => 2 CO2 + 2 NH3 | cytosol | 3.5.1.54 | MTES_RS04760 | -
Agmatine iminohydrolase | H2O + Agmatine => NH3 + N-Carbamoylputrescine | cytosol | 3.5.3.12 | MTES_RS09010 | -

Subsystem: Arginine and proline metabolism